One subsystem of AGORA2 Escherichia coli KTE74, a genome-scale metabolic model of Escherichia coli KTE74, version 2.01: 9 reactions and 19 genes.

1. N-acetylglutamate synthase, EC 2.3.1.1
   Acetyl-CoA + L-glutamate → N-acetyl-L-glutamate(2-) + CoA + H+  (cytosol)
   Genes: 1182681.3.3205_1.peg

2. Acetylornithine deacetylase, reversible, EC 3.5.1.14, 3.5.1.16
   N(2)-acetyl-L-ornithine + H2O ⇌ Acetate + Ornithine  (cytosol)
   Genes: 1182681.3.1642_14.peg or 1182681.3.2080_10.peg or 1182681.3.3102_14.peg or 1182681.3.3880_8.peg

3. Glycine Amidinotransferase, Cytosolic, EC 2.1.4.1
   L-arginine + Glycine ⇌ guanidinoacetic acid + Ornithine  (cytosol)
   Genes: A1UK_RS02320 or A1UK_RS22895 or A1UK_RS10300 or A1UK_RS18780

4. ornithine carbamoyltransferase, EC 2.1.3.3
   Carbamoyl phosphate + Ornithine ⇌ L-citrulline + H+ + phosphate  (cytosol)
   Genes: 1182681.3.4965_21.peg

5. Ornithine Decarboxylase, EC 4.1.1.17
   H+ + Ornithine → CO2 + Putrescine  (cytosol)
   Genes: (A1UK_RS07820 or WP_000839808.1 or WP_001571111.1 or A1UK_RS19420) or (WP_001120724.1 or A1UK_RS08450)

6. Spermidine Synthase, EC 2.5.1.16
   S-Adenosylmethioninamine + Putrescine → 5-Methylthioadenosine + H+ + Spermidine  (cytosol)
   Genes: A1UK_RS22315

7. N-acetyl-g-glutamyl-phosphate reductase, EC 1.2.1.38
   2-acetamido-5-oxopentanoate + NADP+ + phosphate ⇌ N-acetyl-L-gamma-glutamyl phosphate(3-) + H+ + NADPH  (cytosol)
   Genes: 1182681.3.4569_5.peg

8. L-Glutamate 5-Semialdehyde Dehydratase (Spontaneous)
   L-Glutamate 5-semialdehyde → 1-Pyrroline-5-carboxylate + H2O + H+  (cytosol)

9. L-Glutamine:Pyruvate Aminotransferase, EC 2.6.1.15
   L-glutamine + Pyruvate → 2-oxoglutaramate + L-alanine  (cytosol)
   Genes: WP_000069209.1

Genes: 1182681.3.3205_1.peg, 1182681.3.1642_14.peg, 1182681.3.2080_10.peg, 1182681.3.3102_14.peg, 1182681.3.3880_8.peg, 1182681.3.4569_5.peg, A1UK_RS02320, A1UK_RS22895, A1UK_RS10300, A1UK_RS18780, 1182681.3.4965_21.peg, A1UK_RS07820, WP_000839808.1, WP_001571111.1, A1UK_RS19420, WP_001120724.1, A1UK_RS08450, A1UK_RS22315, WP_000069209.1

Subsystem: Urea cycle